Exchange and demand reactions in an organism or community that the file does not name
Subsystem of AB141P03_SEED_model (joshamilton/Hamilton_acI_2017), a genome-scale metabolic model of an organism or community that the file does not name. It holds 24 reactions.

Boundary reactions, extracellular_0, both ways: Thyminose; K+; D-Ribose; NH3; HYXN; Fe2+; Cl-; Cd2+; Cytosine; Hg2+; Sulfate; Thiamin; Uracil; Xylose; Cu2+; Pb; Urea; Allantoin; Mg; fe3; H2O; CO2; O2.

Boundary reactions, cytosol_0, both ways: Biomass.